De Novo Triacylglycerol Biosynthesis TG(18:2(9Z,12Z)/18:1(9Z)/18:2(9Z,12Z)) (SMP0156725)

Organism: Bos taurus
Category: Metabolite Pathway / Metabolic
Propagated by homology from SMP0024236

Summary
A triglyceride (TG, triacylglycerol, TAG, or triacylglyceride) is an ester derived from glycerol and three fatty acids. Triglycerides are the main constituents of body fat in humans and other animals, as well as vegetable fat. They are also present in the blood to enable the bidirectional transference of adipose fat and blood glucose from the liver, and are a major component of human skin oils. (Wikipedia) De novo biosynthesis of triglycerides is also known as the phosphatidic acid pathway, and it is mainly associated with the liver and adipose tissue. All membrane-localized enzymes are coloured dark green in the image. First, dihydroxyacetone phosphate (or glycerone phosphate) from glycolysis is used by the cytosolic enzyme glycerol-3-phosphate dehydrogenase [NAD(+)] to synthesize sn-glycerol 3-phosphate. Second, the mitochondrial outer membrane enzyme glycerol-3-phosphate acyltransferase esterifies an acyl-group to the sn-1 position of sn-glycerol 3-phosphate to form 1-acyl-sn-glycerol 3-phosphate (lysophosphatidic acid or LPA). The next three steps are localized to the endoplasmic reticulum membrane. The enzyme 1-acyl-sn-glycerol-3-phosphate acyltransferase converts LPA into phosphatidic acid (1,2-diacyl-sn-glycerol 3-phosphate) by esterifying an acyl-group to the sn-2 position of the glycerol backbone. Next, magnesium-dependent phosphatidate phosphatase catalyzes the conversion of phosphatidic acid into diacylglycerol. Last, the enzyme diacylglycerol O-acyltransferase synthesizes triacylglycerol from diacylglycerol and a fatty acyl-CoA.

Reactions among these elements
1. Dihydroxyacetone phosphate + NADH => Glycerol 3-phosphate + NAD; catalyst: Glycerol-3-phosphate dehydrogenase [NAD(+)], cytoplasmic (GPD1)
2. Linoleoyl-CoA + Glycerol 3-phosphate => Coenzyme A + LysoPA(18:2(9Z,12Z)/0:0); catalyst: Glycerol-3-phosphate acyltransferase (GNPAT), glycerol-3-phosphate acyltransferase
3. LysoPA(18:2(9Z,12Z)/0:0) + Oleoyl-CoA => Coenzyme A + PA(18:2(9Z,12Z)/18:1(9Z)); catalyst: 1-Acyl-sn-glycerol-3-phosphate acyltransferase
4. PA(18:2(9Z,12Z)/18:1(9Z)) + Water => DG(18:2(9Z,12Z)/18:1(9Z)/0:0) + Phosphate; catalyst: Phosphatidate phosphatase
5. DG(18:2(9Z,12Z)/18:1(9Z)/0:0) + Linoleoyl-CoA => TG(18:2(9Z,12Z)/18:1(9Z)/18:2(9Z,12Z)) + Coenzyme A; catalyst: Diacylglycerol O-acyltransferase

Proteins
Glycerol-3-phosphate dehydrogenase [NAD(+)], cytoplasmic (GPD1, Q5EA88)

Metabolites
Coenzyme A; DG(18:2(9Z,12Z)/18:1(9Z)/0:0); Dihydroxyacetone phosphate; Glycerol 3-phosphate; Hydrogen Ion; Linoleoyl-CoA; LysoPA(18:2(9Z,12Z)/0:0); NAD; NADH; Oleoyl-CoA; PA(18:2(9Z,12Z)/18:1(9Z)); Phosphate; TG(18:2(9Z,12Z)/18:1(9Z)/18:2(9Z,12Z)); Water

References
PMID 16305752, PMID 16276094, PMID 11860120, PMID 19393038, PMID 11827942, PMID 12077321